Reactions with no subsystem in Shewanella baltica (strain OS678) (part 7 of 17)
Subsystem of Path2Models BMID000000142029, a genome-scale metabolic model of Shewanella baltica (strain OS678). It holds 840 reactions and 7046 genes.

(continued) or MetaCyc_GJDB_2_MONOMER_3332 or MetaCyc_GJDB_2_MONOMER_3333 or MetaCyc_GJDB_2_MONOMER_3334 or MetaCyc_GJDB_2_MONOMER_3335 or MetaCyc_GJDB_2_MONOMER_3336 or MetaCyc_GJDB_2_MONOMER_3337 or MetaCyc_GJDB_2_MONOMER_3338 or MetaCyc_GJDB_2_MONOMER_3339 or MetaCyc_GJDB_2_MONOMER_3340 or MetaCyc_GJDB_2_MONOMER_3341 or MetaCyc_GJDB_2_MONOMER_3342 or MetaCyc_GJDB_2_MONOMER_3343 or MetaCyc_GJDB_2_MONOMER_3344 or MetaCyc_GJDB_2_MONOMER_3345 or MetaCyc_GJDB_2_MONOMER_3346 or MetaCyc_GJDB_2_MONOMER_3347 or MetaCyc_GJDB_2_MONOMER_3348 or MetaCyc_GJDB_2_MONOMER_3349 or MetaCyc_GJDB_2_MONOMER_3350 or MetaCyc_GJDB_2_MONOMER_3351 or MetaCyc_GJDB_2_MONOMER_3352 or MetaCyc_GJDB_2_MONOMER_3353 or MetaCyc_GJDB_2_MONOMER_3354 or MetaCyc_GJDB_2_MONOMER_3355 or MetaCyc_GJDB_2_MONOMER_3356 or MetaCyc_GJDB_2_MONOMER_3357 or MetaCyc_GJDB_2_MONOMER_3358 or MetaCyc_GJDB_2_MONOMER_3359 or MetaCyc_GJDB_2_MONOMER_3360 or MetaCyc_GJDB_2_MONOMER_3361 or MetaCyc_GJDB_2_MONOMER_3362 or MetaCyc_GJDB_2_MONOMER_3363 or MetaCyc_GJDB_2_MONOMER_3364 or MetaCyc_GJDB_2_MONOMER_3365 or MetaCyc_GJDB_2_MONOMER_3366 or MetaCyc_GJDB_2_MONOMER_3367 or MetaCyc_GJDB_2_MONOMER_3368 or MetaCyc_GJDB_2_MONOMER_3369 or MetaCyc_GJDB_2_MONOMER_3370 or MetaCyc_GJDB_2_MONOMER_3371 or MetaCyc_GJDB_2_MONOMER_3372 or MetaCyc_GJDB_2_MONOMER_3373 or MetaCyc_GJDB_2_MONOMER_3374 or MetaCyc_GJDB_2_MONOMER_3375 or MetaCyc_GJDB_2_MONOMER_3376 or MetaCyc_GJDB_2_MONOMER_3377 or MetaCyc_GJDB_2_MONOMER_3378 or MetaCyc_GJDB_2_MONOMER_3379 or MetaCyc_GJDB_2_MONOMER_3380 or MetaCyc_GJDB_2_MONOMER_3381 or MetaCyc_GJDB_2_MONOMER_3382 or MetaCyc_GJDB_2_MONOMER_3383 or MetaCyc_GJDB_2_MONOMER_3384 or MetaCyc_GJDB_2_MONOMER_3385 or MetaCyc_GJDB_2_MONOMER_3386 or MetaCyc_GJDB_2_MONOMER_3387 or MetaCyc_GJDB_2_MONOMER_3388 or MetaCyc_GJDB_2_MONOMER_3389 or MetaCyc_GJDB_2_MONOMER_3390 or MetaCyc_GJDB_2_MONOMER_3391 or MetaCyc_GJDB_2_MONOMER_3392 or MetaCyc_GJDB_2_MONOMER_3393 or MetaCyc_GJDB_2_MONOMER_3394 or MetaCyc_GJDB_2_MONOMER_3395 or MetaCyc_GJDB_2_MONOMER_3396 or MetaCyc_GJDB_2_MONOMER_3397 or MetaCyc_GJDB_2_MONOMER_3398 or MetaCyc_GJDB_2_MONOMER_3399 or MetaCyc_GJDB_2_MONOMER_3400 or MetaCyc_GJDB_2_MONOMER_3401 or MetaCyc_GJDB_2_MONOMER_3402 or MetaCyc_GJDB_2_MONOMER_3403 or MetaCyc_GJDB_2_MONOMER_3404 or MetaCyc_GJDB_2_MONOMER_3405 or MetaCyc_GJDB_2_MONOMER_3406 or MetaCyc_GJDB_2_MONOMER_3407 or MetaCyc_GJDB_2_MONOMER_3408 or MetaCyc_GJDB_2_MONOMER_3409 or MetaCyc_GJDB_2_MONOMER_3410 or MetaCyc_GJDB_2_MONOMER_3411 or MetaCyc_GJDB_2_MONOMER_3412 or MetaCyc_GJDB_2_MONOMER_3413 or MetaCyc_GJDB_2_MONOMER_3414 or MetaCyc_GJDB_2_MONOMER_3415 or MetaCyc_GJDB_2_MONOMER_3416 or MetaCyc_GJDB_2_MONOMER_3417 or MetaCyc_GJDB_2_MONOMER_3418 or MetaCyc_GJDB_2_MONOMER_3419 or MetaCyc_GJDB_2_MONOMER_3420 or MetaCyc_GJDB_2_MONOMER_3421 or MetaCyc_GJDB_2_MONOMER_3422 or MetaCyc_GJDB_2_MONOMER_3423 or MetaCyc_GJDB_2_MONOMER_3424 or MetaCyc_GJDB_2_MONOMER_3425 or MetaCyc_GJDB_2_MONOMER_3426 or MetaCyc_GJDB_2_MONOMER_3427 or MetaCyc_GJDB_2_MONOMER_3428 or MetaCyc_GJDB_2_MONOMER_3429 or MetaCyc_GJDB_2_MONOMER_3430 or MetaCyc_GJDB_2_MONOMER_3431 or MetaCyc_GJDB_2_MONOMER_3432 or MetaCyc_GJDB_2_MONOMER_3433 or MetaCyc_GJDB_2_MONOMER_3434 or MetaCyc_GJDB_2_MONOMER_3435 or MetaCyc_GJDB_2_MONOMER_3436 or MetaCyc_GJDB_2_MONOMER_3437 or MetaCyc_GJDB_2_MONOMER_3438 or MetaCyc_GJDB_2_MONOMER_3439 or MetaCyc_GJDB_2_MONOMER_3440 or MetaCyc_GJDB_2_MONOMER_3441 or MetaCyc_GJDB_2_MONOMER_3442 or MetaCyc_GJDB_2_MONOMER_3443 or MetaCyc_GJDB_2_MONOMER_3444 or MetaCyc_GJDB_2_MONOMER_3445 or MetaCyc_GJDB_2_MONOMER_3446 or MetaCyc_GJDB_2_MONOMER_3447 or MetaCyc_GJDB_2_MONOMER_3448 or MetaCyc_GJDB_2_MONOMER_3449 or MetaCyc_GJDB_2_MONOMER_3450 or MetaCyc_GJDB_2_MONOMER_3451 or MetaCyc_GJDB_2_MONOMER_3452 or MetaCyc_GJDB_2_MONOMER_3453 or MetaCyc_GJDB_2_MONOMER_3454 or MetaCyc_GJDB_2_MONOMER_3455 or MetaCyc_GJDB_2_MONOMER_3456 or MetaCyc_GJDB_2_MONOMER_3457 or MetaCyc_GJDB_2_MONOMER_3458 or MetaCyc_GJDB_2_MONOMER_3459 or MetaCyc_GJDB_2_MONOMER_3460 or MetaCyc_GJDB_2_MONOMER_3461 or MetaCyc_GJDB_2_MONOMER_3462 or MetaCyc_GJDB_2_MONOMER_3463 or MetaCyc_GJDB_2_MONOMER_3464 or MetaCyc_GJDB_2_MONOMER_3465 or MetaCyc_GJDB_2_MONOMER_3466 or MetaCyc_GJDB_2_MONOMER_3467 or MetaCyc_GJDB_2_MONOMER_3468 or MetaCyc_GJDB_2_MONOMER_3469 or MetaCyc_GJDB_2_MONOMER_3470 or MetaCyc_GJDB_2_MONOMER_3471 or MetaCyc_GJDB_2_MONOMER_3472 or MetaCyc_GJDB_2_MONOMER_3473 or MetaCyc_GJDB_2_MONOMER_3474 or MetaCyc_GJDB_2_MONOMER_3475 or MetaCyc_GJDB_2_MONOMER_3476 or MetaCyc_GJDB_2_MONOMER_3477 or MetaCyc_GJDB_2_MONOMER_3478 or MetaCyc_GJDB_2_MONOMER_3479 or MetaCyc_GJDB_2_MONOMER_3480 or MetaCyc_GJDB_2_MONOMER_3481 or MetaCyc_GJDB_2_MONOMER_3482 or MetaCyc_GJDB_2_MONOMER_3483 or MetaCyc_GJDB_2_MONOMER_3484 or MetaCyc_GJDB_2_MONOMER_3485 or MetaCyc_GJDB_2_MONOMER_3486 or MetaCyc_GJDB_2_MONOMER_3487 or MetaCyc_GJDB_2_MONOMER_3488 or MetaCyc_GJDB_2_MONOMER_3489 or MetaCyc_GJDB_2_MONOMER_3490 or MetaCyc_GJDB_2_MONOMER_3491 or MetaCyc_GJDB_2_MONOMER_3492 or MetaCyc_GJDB_2_MONOMER_3493 or MetaCyc_GJDB_2_MONOMER_3494 or MetaCyc_GJDB_2_MONOMER_3495 or MetaCyc_GJDB_2_MONOMER_3496 or MetaCyc_GJDB_2_MONOMER_3497 or MetaCyc_GJDB_2_MONOMER_3498 or MetaCyc_GJDB_2_MONOMER_3499 or MetaCyc_GJDB_2_MONOMER_3500 or MetaCyc_GJDB_2_MONOMER_3501 or MetaCyc_GJDB_2_MONOMER_3502 or MetaCyc_GJDB_2_MONOMER_3503 or MetaCyc_GJDB_2_MONOMER_3504 or MetaCyc_GJDB_2_MONOMER_3505 or MetaCyc_GJDB_2_MONOMER_3506 or MetaCyc_GJDB_2_MONOMER_3507 or MetaCyc_GJDB_2_MONOMER_3508 or MetaCyc_GJDB_2_MONOMER_3509 or MetaCyc_GJDB_2_MONOMER_3510 or MetaCyc_GJDB_2_MONOMER_3511 or MetaCyc_GJDB_2_MONOMER_3512 or MetaCyc_GJDB_2_MONOMER_3513 or MetaCyc_GJDB_2_MONOMER_3514 or MetaCyc_GJDB_2_MONOMER_3515 or MetaCyc_GJDB_2_MONOMER_3516 or MetaCyc_GJDB_2_MONOMER_3517 or MetaCyc_GJDB_2_MONOMER_3518 or MetaCyc_GJDB_2_MONOMER_3519 or MetaCyc_GJDB_2_MONOMER_3520 or MetaCyc_GJDB_2_MONOMER_3521 or MetaCyc_GJDB_2_MONOMER_3522 or MetaCyc_GJDB_2_MONOMER_3523 or MetaCyc_GJDB_2_MONOMER_3524 or MetaCyc_GJDB_2_MONOMER_3525 or MetaCyc_GJDB_2_MONOMER_3526 or MetaCyc_GJDB_2_MONOMER_3527 or MetaCyc_GJDB_2_MONOMER_3528 or MetaCyc_GJDB_2_MONOMER_3529 or MetaCyc_GJDB_2_MONOMER_3530 or MetaCyc_GJDB_2_MONOMER_3531 or MetaCyc_GJDB_2_MONOMER_3532 or MetaCyc_GJDB_2_MONOMER_3533 or MetaCyc_GJDB_2_MONOMER_3534 or MetaCyc_GJDB_2_MONOMER_3535 or MetaCyc_GJDB_2_MONOMER_3536 or MetaCyc_GJDB_2_MONOMER_3537 or MetaCyc_GJDB_2_MONOMER_3538 or MetaCyc_GJDB_2_MONOMER_3539 or MetaCyc_GJDB_2_MONOMER_3540 or MetaCyc_GJDB_2_MONOMER_3541 or MetaCyc_GJDB_2_MONOMER_3542 or MetaCyc_GJDB_2_MONOMER_3543 or MetaCyc_GJDB_2_MONOMER_3544 or MetaCyc_GJDB_2_MONOMER_3545 or MetaCyc_GJDB_2_MONOMER_3546 or MetaCyc_GJDB_2_MONOMER_3547 or MetaCyc_GJDB_2_MONOMER_3548 or MetaCyc_GJDB_2_MONOMER_3549 or MetaCyc_GJDB_2_MONOMER_3550 or MetaCyc_GJDB_2_MONOMER_3551 or MetaCyc_GJDB_2_MONOMER_3552 or MetaCyc_GJDB_2_MONOMER_3553 or MetaCyc_GJDB_2_MONOMER_3554 or MetaCyc_GJDB_2_MONOMER_3555 or MetaCyc_GJDB_2_MONOMER_3556 or MetaCyc_GJDB_2_MONOMER_3557 or MetaCyc_GJDB_2_MONOMER_3558 or MetaCyc_GJDB_2_MONOMER_3559 or MetaCyc_GJDB_2_MONOMER_3560 or MetaCyc_GJDB_2_MONOMER_3561 or MetaCyc_GJDB_2_MONOMER_3562 or MetaCyc_GJDB_2_MONOMER_3563 or MetaCyc_GJDB_2_MONOMER_3564 or MetaCyc_GJDB_2_MONOMER_3565 or MetaCyc_GJDB_2_MONOMER_3566 or MetaCyc_GJDB_2_MONOMER_3567 or MetaCyc_GJDB_2_MONOMER_3568 or MetaCyc_GJDB_2_MONOMER_3569 or MetaCyc_GJDB_2_MONOMER_3570 or MetaCyc_GJDB_2_MONOMER_3571 or MetaCyc_GJDB_2_MONOMER_3572 or MetaCyc_GJDB_2_MONOMER_3573 or MetaCyc_GJDB_2_MONOMER_3574 or MetaCyc_GJDB_2_MONOMER_3575 or MetaCyc_GJDB_2_MONOMER_3576 or MetaCyc_GJDB_2_MONOMER_3577 or MetaCyc_GJDB_2_MONOMER_3578 or MetaCyc_GJDB_2_MONOMER_3579 or MetaCyc_GJDB_2_MONOMER_3580 or MetaCyc_GJDB_2_MONOMER_3581 or MetaCyc_GJDB_2_MONOMER_3582 or MetaCyc_GJDB_2_MONOMER_3583 or MetaCyc_GJDB_2_MONOMER_3584 or MetaCyc_GJDB_2_MONOMER_3585 or MetaCyc_GJDB_2_MONOMER_3586 or MetaCyc_GJDB_2_MONOMER_3587 or MetaCyc_GJDB_2_MONOMER_3588 or MetaCyc_GJDB_2_MONOMER_3589 or MetaCyc_GJDB_2_MONOMER_3590 or MetaCyc_GJDB_2_MONOMER_3591 or MetaCyc_GJDB_2_MONOMER_3592 or MetaCyc_GJDB_2_MONOMER_3593 or MetaCyc_GJDB_2_MONOMER_3594 or MetaCyc_GJDB_2_MONOMER_3595 or MetaCyc_GJDB_2_MONOMER_3596 or MetaCyc_GJDB_2_MONOMER_3597 or MetaCyc_GJDB_2_MONOMER_3598 or MetaCyc_GJDB_2_MONOMER_3599 or MetaCyc_GJDB_2_MONOMER_3600 or MetaCyc_GJDB_2_MONOMER_3601 or MetaCyc_GJDB_2_MONOMER_3602 or MetaCyc_GJDB_2_MONOMER_3603 or MetaCyc_GJDB_2_MONOMER_3604 or MetaCyc_GJDB_2_MONOMER_3605 or MetaCyc_GJDB_2_MONOMER_3606 or MetaCyc_GJDB_2_MONOMER_3607 or MetaCyc_GJDB_2_MONOMER_3608 or MetaCyc_GJDB_2_MONOMER_3609 or MetaCyc_GJDB_2_MONOMER_3610 or MetaCyc_GJDB_2_MONOMER_3611 or MetaCyc_GJDB_2_MONOMER_3612 or MetaCyc_GJDB_2_MONOMER_3613 or MetaCyc_GJDB_2_MONOMER_3614 or MetaCyc_GJDB_2_MONOMER_3615 or MetaCyc_GJDB_2_MONOMER_3616 or MetaCyc_GJDB_2_MONOMER_3617 or MetaCyc_GJDB_2_MONOMER_3618 or MetaCyc_GJDB_2_MONOMER_3619 or MetaCyc_GJDB_2_MONOMER_3620 or MetaCyc_GJDB_2_MONOMER_3621 or MetaCyc_GJDB_2_MONOMER_3622 or MetaCyc_GJDB_2_MONOMER_3623 or MetaCyc_GJDB_2_MONOMER_3624 or MetaCyc_GJDB_2_MONOMER_3625 or MetaCyc_GJDB_2_MONOMER_3626 or MetaCyc_GJDB_2_MONOMER_3627 or MetaCyc_GJDB_2_MONOMER_3628 or MetaCyc_GJDB_2_MONOMER_3629 or MetaCyc_GJDB_2_MONOMER_3630 or MetaCyc_GJDB_2_MONOMER_3631 or MetaCyc_GJDB_2_MONOMER_3632 or MetaCyc_GJDB_2_MONOMER_3633 or MetaCyc_GJDB_2_MONOMER_3634 or MetaCyc_GJDB_2_MONOMER_3635 or MetaCyc_GJDB_2_MONOMER_3636 or MetaCyc_GJDB_2_MONOMER_3637 or MetaCyc_GJDB_2_MONOMER_3638 or MetaCyc_GJDB_2_MONOMER_3639 or MetaCyc_GJDB_2_MONOMER_3640 or MetaCyc_GJDB_2_MONOMER_3641 or MetaCyc_GJDB_2_MONOMER_3642 or MetaCyc_GJDB_2_MONOMER_3643 or MetaCyc_GJDB_2_MONOMER_3644 or MetaCyc_GJDB_2_MONOMER_3645 or MetaCyc_GJDB_2_MONOMER_3646 or MetaCyc_GJDB_2_MONOMER_3647 or MetaCyc_GJDB_2_MONOMER_3648 or MetaCyc_GJDB_2_MONOMER_3649 or MetaCyc_GJDB_2_MONOMER_3650 or MetaCyc_GJDB_2_MONOMER_3651 or MetaCyc_GJDB_2_MONOMER_3652 or MetaCyc_GJDB_2_MONOMER_3653 or MetaCyc_GJDB_2_MONOMER_3654 or MetaCyc_GJDB_2_MONOMER_3655 or MetaCyc_GJDB_2_MONOMER_3656 or MetaCyc_GJDB_2_MONOMER_3657 or MetaCyc_GJDB_2_MONOMER_3658 or MetaCyc_GJDB_2_MONOMER_3659 or MetaCyc_GJDB_2_MONOMER_3660 or MetaCyc_GJDB_2_MONOMER_3661 or MetaCyc_GJDB_2_MONOMER_3662 or MetaCyc_GJDB_2_MONOMER_3663 or MetaCyc_GJDB_2_MONOMER_3664 or MetaCyc_GJDB_2_MONOMER_3665 or MetaCyc_GJDB_2_MONOMER_3666 or MetaCyc_GJDB_2_MONOMER_3667 or MetaCyc_GJDB_2_MONOMER_3668 or MetaCyc_GJDB_2_MONOMER_3669 or MetaCyc_GJDB_2_MONOMER_3670 or MetaCyc_GJDB_2_MONOMER_3671 or MetaCyc_GJDB_2_MONOMER_3672 or MetaCyc_GJDB_2_MONOMER_3673 or MetaCyc_GJDB_2_MONOMER_3674 or MetaCyc_GJDB_2_MONOMER_3675 or MetaCyc_GJDB_2_MONOMER_3676 or MetaCyc_GJDB_2_MONOMER_3677 or MetaCyc_GJDB_2_MONOMER_3678 or MetaCyc_GJDB_2_MONOMER_3679 or MetaCyc_GJDB_2_MONOMER_3680 or MetaCyc_GJDB_2_MONOMER_3681 or MetaCyc_GJDB_2_MONOMER_3682 or MetaCyc_GJDB_2_MONOMER_3683 or MetaCyc_GJDB_2_MONOMER_3684 or MetaCyc_GJDB_2_MONOMER_3685 or MetaCyc_GJDB_2_MONOMER_3686 or MetaCyc_GJDB_2_MONOMER_3687 or MetaCyc_GJDB_2_MONOMER_3688 or MetaCyc_GJDB_2_MONOMER_3689 or MetaCyc_GJDB_2_MONOMER_3690 or MetaCyc_GJDB_2_MONOMER_3691 or MetaCyc_GJDB_2_MONOMER_3692 or MetaCyc_GJDB_2_MONOMER_3693 or MetaCyc_GJDB_2_MONOMER_3694 or MetaCyc_GJDB_2_MONOMER_3695 or MetaCyc_GJDB_2_MONOMER_3696 or MetaCyc_GJDB_2_MONOMER_3697 or MetaCyc_GJDB_2_MONOMER_3698 or MetaCyc_GJDB_2_MONOMER_3699 or MetaCyc_GJDB_2_MONOMER_3700 or MetaCyc_GJDB_2_MONOMER_3701 or MetaCyc_GJDB_2_MONOMER_3702 or MetaCyc_GJDB_2_MONOMER_3703 or MetaCyc_GJDB_2_MONOMER_3704 or MetaCyc_GJDB_2_MONOMER_3705 or MetaCyc_GJDB_2_MONOMER_3706 or MetaCyc_GJDB_2_MONOMER_3707 or MetaCyc_GJDB_2_MONOMER_3708 or MetaCyc_GJDB_2_MONOMER_3709 or MetaCyc_GJDB_2_MONOMER_3710 or MetaCyc_GJDB_2_MONOMER_3711 or MetaCyc_GJDB_2_MONOMER_3712 or MetaCyc_GJDB_2_MONOMER_3713 or MetaCyc_GJDB_2_MONOMER_3714 or MetaCyc_GJDB_2_MONOMER_3715 or MetaCyc_GJDB_2_MONOMER_3716 or MetaCyc_GJDB_2_MONOMER_3717 or MetaCyc_GJDB_2_MONOMER_3718 or MetaCyc_GJDB_2_MONOMER_3719 or MetaCyc_GJDB_2_MONOMER_3720 or MetaCyc_GJDB_2_MONOMER_3721 or MetaCyc_GJDB_2_MONOMER_3722 or MetaCyc_GJDB_2_MONOMER_3723 or MetaCyc_GJDB_2_MONOMER_3724 or MetaCyc_GJDB_2_MONOMER_3725 or MetaCyc_GJDB_2_MONOMER_3726 or MetaCyc_GJDB_2_MONOMER_3727 or MetaCyc_GJDB_2_MONOMER_3728 or MetaCyc_GJDB_2_MONOMER_3729 or MetaCyc_GJDB_2_MONOMER_3730 or MetaCyc_GJDB_2_MONOMER_3731 or MetaCyc_GJDB_2_MONOMER_3732 or MetaCyc_GJDB_2_MONOMER_3733 or MetaCyc_GJDB_2_MONOMER_3734 or MetaCyc_GJDB_2_MONOMER_3735 or MetaCyc_GJDB_2_MONOMER_3736 or MetaCyc_GJDB_2_MONOMER_3737 or MetaCyc_GJDB_2_MONOMER_3738 or MetaCyc_GJDB_2_MONOMER_3739 or MetaCyc_GJDB_2_MONOMER_3740 or MetaCyc_GJDB_2_MONOMER_3741 or MetaCyc_GJDB_2_MONOMER_3742 or MetaCyc_GJDB_2_MONOMER_3743 or MetaCyc_GJDB_2_MONOMER_3744 or MetaCyc_GJDB_2_MONOMER_3745 or MetaCyc_GJDB_2_MONOMER_3746 or MetaCyc_GJDB_2_MONOMER_3747 or MetaCyc_GJDB_2_MONOMER_3748 or MetaCyc_GJDB_2_MONOMER_3749 or MetaCyc_GJDB_2_MONOMER_3750 or MetaCyc_GJDB_2_MONOMER_3751 or MetaCyc_GJDB_2_MONOMER_3752 or MetaCyc_GJDB_2_MONOMER_3753 or MetaCyc_GJDB_2_MONOMER_3754 or MetaCyc_GJDB_2_MONOMER_3755 or MetaCyc_GJDB_2_MONOMER_3756 or MetaCyc_GJDB_2_MONOMER_3757 or MetaCyc_GJDB_2_MONOMER_3758 or MetaCyc_GJDB_2_MONOMER_3759 or MetaCyc_GJDB_2_MONOMER_3760 or MetaCyc_GJDB_2_MONOMER_3761 or MetaCyc_GJDB_2_MONOMER_3762 or MetaCyc_GJDB_2_MONOMER_3763 or MetaCyc_GJDB_2_MONOMER_3764 or MetaCyc_GJDB_2_MONOMER_3765 or MetaCyc_GJDB_2_MONOMER_3766 or MetaCyc_GJDB_2_MONOMER_3767 or MetaCyc_GJDB_2_MONOMER_3768 or MetaCyc_GJDB_2_MONOMER_3769 or MetaCyc_GJDB_2_MONOMER_3770 or MetaCyc_GJDB_2_MONOMER_3771 or MetaCyc_GJDB_2_MONOMER_3772 or MetaCyc_GJDB_2_MONOMER_3773 or MetaCyc_GJDB_2_MONOMER_3774 or MetaCyc_GJDB_2_MONOMER_3775 or MetaCyc_GJDB_2_MONOMER_3776 or MetaCyc_GJDB_2_MONOMER_3777 or MetaCyc_GJDB_2_MONOMER_3778 or MetaCyc_GJDB_2_MONOMER_3779 or MetaCyc_GJDB_2_MONOMER_3780 or MetaCyc_GJDB_2_MONOMER_3781 or MetaCyc_GJDB_2_MONOMER_3782 or MetaCyc_GJDB_2_MONOMER_3783 or MetaCyc_GJDB_2_MONOMER_3784 or MetaCyc_GJDB_2_MONOMER_3785 or MetaCyc_GJDB_2_MONOMER_3786 or MetaCyc_GJDB_2_MONOMER_3787 or MetaCyc_GJDB_2_MONOMER_3788 or MetaCyc_GJDB_2_MONOMER_3789 or MetaCyc_GJDB_2_MONOMER_3790 or MetaCyc_GJDB_2_MONOMER_3791 or MetaCyc_GJDB_2_MONOMER_3792 or MetaCyc_GJDB_2_MONOMER_3793 or MetaCyc_GJDB_2_MONOMER_3794 or MetaCyc_GJDB_2_MONOMER_3795 or MetaCyc_GJDB_2_MONOMER_3796 or MetaCyc_GJDB_2_MONOMER_3797 or MetaCyc_GJDB_2_MONOMER_3798 or MetaCyc_GJDB_2_MONOMER_3799 or MetaCyc_GJDB_2_MONOMER_3800 or MetaCyc_GJDB_2_MONOMER_3801 or MetaCyc_GJDB_2_MONOMER_3802 or MetaCyc_GJDB_2_MONOMER_3803 or MetaCyc_GJDB_2_MONOMER_3804 or MetaCyc_GJDB_2_MONOMER_3805 or MetaCyc_GJDB_2_MONOMER_3806 or MetaCyc_GJDB_2_MONOMER_3807 or MetaCyc_GJDB_2_MONOMER_3808 or MetaCyc_GJDB_2_MONOMER_3809 or MetaCyc_GJDB_2_MONOMER_3810 or MetaCyc_GJDB_2_MONOMER_3811 or MetaCyc_GJDB_2_MONOMER_3812 or MetaCyc_GJDB_2_MONOMER_3813 or MetaCyc_GJDB_2_MONOMER_3814 or MetaCyc_GJDB_2_MONOMER_3815 or MetaCyc_GJDB_2_MONOMER_3816 or MetaCyc_GJDB_2_MONOMER_3817 or MetaCyc_GJDB_2_MONOMER_3818 or MetaCyc_GJDB_2_MONOMER_3819 or MetaCyc_GJDB_2_MONOMER_3820 or MetaCyc_GJDB_2_MONOMER_3821 or MetaCyc_GJDB_2_MONOMER_3822 or MetaCyc_GJDB_2_MONOMER_3823 or MetaCyc_GJDB_2_MONOMER_3824 or MetaCyc_GJDB_2_MONOMER_3825 or MetaCyc_GJDB_2_MONOMER_3826 or MetaCyc_GJDB_2_MONOMER_3827 or MetaCyc_GJDB_2_MONOMER_3828 or MetaCyc_GJDB_2_MONOMER_3829 or MetaCyc_GJDB_2_MONOMER_3830 or MetaCyc_GJDB_2_MONOMER_3831 or MetaCyc_GJDB_2_MONOMER_3832 or MetaCyc_GJDB_2_MONOMER_3833 or MetaCyc_GJDB_2_MONOMER_3834 or MetaCyc_GJDB_2_MONOMER_3835 or MetaCyc_GJDB_2_MONOMER_3836 or MetaCyc_GJDB_2_MONOMER_3837 or MetaCyc_GJDB_2_MONOMER_3838 or MetaCyc_GJDB_2_MONOMER_3839 or MetaCyc_GJDB_2_MONOMER_3840 or MetaCyc_GJDB_2_MONOMER_3841 or MetaCyc_GJDB_2_MONOMER_3842 or MetaCyc_GJDB_2_MONOMER_3843 or MetaCyc_GJDB_2_MONOMER_3844 or MetaCyc_GJDB_2_MONOMER_3845 or MetaCyc_GJDB_2_MONOMER_3846 or MetaCyc_GJDB_2_MONOMER_3847 or MetaCyc_GJDB_2_MONOMER_3848 or MetaCyc_GJDB_2_MONOMER_3849 or MetaCyc_GJDB_2_MONOMER_3850 or MetaCyc_GJDB_2_MONOMER_3851 or MetaCyc_GJDB_2_MONOMER_3852 or MetaCyc_GJDB_2_MONOMER_3853 or MetaCyc_GJDB_2_MONOMER_3854 or MetaCyc_GJDB_2_MONOMER_3855 or MetaCyc_GJDB_2_MONOMER_3856 or MetaCyc_GJDB_2_MONOMER_3857 or MetaCyc_GJDB_2_MONOMER_3858 or MetaCyc_GJDB_2_MONOMER_3859 or MetaCyc_GJDB_2_MONOMER_3860 or MetaCyc_GJDB_2_MONOMER_3861 or MetaCyc_GJDB_2_MONOMER_3862 or MetaCyc_GJDB_2_MONOMER_3863 or MetaCyc_GJDB_2_MONOMER_3864 or MetaCyc_GJDB_2_MONOMER_3865 or MetaCyc_GJDB_2_MONOMER_3866 or MetaCyc_GJDB_2_MONOMER_3867 or MetaCyc_GJDB_2_MONOMER_3868 or MetaCyc_GJDB_2_MONOMER_3869 or MetaCyc_GJDB_2_MONOMER_3870 or MetaCyc_GJDB_2_MONOMER_3871 or MetaCyc_GJDB_2_MONOMER_3872 or MetaCyc_GJDB_2_MONOMER_3873 or MetaCyc_GJDB_2_MONOMER_3874 or MetaCyc_GJDB_2_MONOMER_3875 or MetaCyc_GJDB_2_MONOMER_3876 or MetaCyc_GJDB_2_MONOMER_3877 or MetaCyc_GJDB_2_MONOMER_3878 or MetaCyc_GJDB_2_MONOMER_3879 or MetaCyc_GJDB_2_MONOMER_3880 or MetaCyc_GJDB_2_MONOMER_3881 or MetaCyc_GJDB_2_MONOMER_3882 or MetaCyc_GJDB_2_MONOMER_3883 or MetaCyc_GJDB_2_MONOMER_3884 or MetaCyc_GJDB_2_MONOMER_3885 or MetaCyc_GJDB_2_MONOMER_3886 or MetaCyc_GJDB_2_MONOMER_3887 or MetaCyc_GJDB_2_MONOMER_3888 or MetaCyc_GJDB_2_MONOMER_3889 or MetaCyc_GJDB_2_MONOMER_3890 or MetaCyc_GJDB_2_MONOMER_3891 or MetaCyc_GJDB_2_MONOMER_3892 or MetaCyc_GJDB_2_MONOMER_3893 or MetaCyc_GJDB_2_MONOMER_3894 or MetaCyc_GJDB_2_MONOMER_3895 or MetaCyc_GJDB_2_MONOMER_3896 or MetaCyc_GJDB_2_MONOMER_3897 or MetaCyc_GJDB_2_MONOMER_3898 or MetaCyc_GJDB_2_MONOMER_3899 or MetaCyc_GJDB_2_MONOMER_3900 or MetaCyc_GJDB_2_MONOMER_3901 or MetaCyc_GJDB_2_MONOMER_3902 or MetaCyc_GJDB_2_MONOMER_3903 or MetaCyc_GJDB_2_MONOMER_3904 or MetaCyc_GJDB_2_MONOMER_3905 or MetaCyc_GJDB_2_MONOMER_3906 or MetaCyc_GJDB_2_MONOMER_3907 or MetaCyc_GJDB_2_MONOMER_3908 or MetaCyc_GJDB_2_MONOMER_3909 or MetaCyc_GJDB_2_MONOMER_3910 or MetaCyc_GJDB_2_MONOMER_3911 or MetaCyc_GJDB_2_MONOMER_3912 or MetaCyc_GJDB_2_MONOMER_3913 or MetaCyc_GJDB_2_MONOMER_3914 or MetaCyc_GJDB_2_MONOMER_3915 or MetaCyc_GJDB_2_MONOMER_3916 or MetaCyc_GJDB_2_MONOMER_3917 or MetaCyc_GJDB_2_MONOMER_3918 or MetaCyc_GJDB_2_MONOMER_3919 or MetaCyc_GJDB_2_MONOMER_3920 or MetaCyc_GJDB_2_MONOMER_3921 or MetaCyc_GJDB_2_MONOMER_3922 or MetaCyc_GJDB_2_MONOMER_3923 or MetaCyc_GJDB_2_MONOMER_3924 or MetaCyc_GJDB_2_MONOMER_3925 or MetaCyc_GJDB_2_MONOMER_3926 or MetaCyc_GJDB_2_MONOMER_3927 or MetaCyc_GJDB_2_MONOMER_3928 or MetaCyc_GJDB_2_MONOMER_3929 or MetaCyc_GJDB_2_MONOMER_3930 or MetaCyc_GJDB_2_MONOMER_3931 or MetaCyc_GJDB_2_MONOMER_3932 or MetaCyc_GJDB_2_MONOMER_3933 or MetaCyc_GJDB_2_MONOMER_3934 or MetaCyc_GJDB_2_MONOMER_3935 or MetaCyc_GJDB_2_MONOMER_3936 or MetaCyc_GJDB_2_MONOMER_3937 or MetaCyc_GJDB_2_MONOMER_3938 or MetaCyc_GJDB_2_MONOMER_3939 or MetaCyc_GJDB_2_MONOMER_3940 or MetaCyc_GJDB_2_MONOMER_3941 or MetaCyc_GJDB_2_MONOMER_3942 or MetaCyc_GJDB_2_MONOMER_3943 or MetaCyc_GJDB_2_MONOMER_3944 or MetaCyc_GJDB_2_MONOMER_3945 or MetaCyc_GJDB_2_MONOMER_3946 or MetaCyc_GJDB_2_MONOMER_3947 or MetaCyc_GJDB_2_MONOMER_3948 or MetaCyc_GJDB_2_MONOMER_3949 or MetaCyc_GJDB_2_MONOMER_3950 or MetaCyc_GJDB_2_MONOMER_3951 or MetaCyc_GJDB_2_MONOMER_3952 or MetaCyc_GJDB_2_MONOMER_3953 or MetaCyc_GJDB_2_MONOMER_3954 or MetaCyc_GJDB_2_MONOMER_3955 or MetaCyc_GJDB_2_MONOMER_3956 or MetaCyc_GJDB_2_MONOMER_3957 or MetaCyc_GJDB_2_MONOMER_3958 or MetaCyc_GJDB_2_MONOMER_3959 or MetaCyc_GJDB_2_MONOMER_3960 or MetaCyc_GJDB_2_MONOMER_3961 or MetaCyc_GJDB_2_MONOMER_3962 or MetaCyc_GJDB_2_MONOMER_3963 or MetaCyc_GJDB_2_MONOMER_3964 or MetaCyc_GJDB_2_MONOMER_3965 or MetaCyc_GJDB_2_MONOMER_3966 or MetaCyc_GJDB_2_MONOMER_3967 or MetaCyc_GJDB_2_MONOMER_3968 or MetaCyc_GJDB_2_MONOMER_3969 or MetaCyc_GJDB_2_MONOMER_3970 or MetaCyc_GJDB_2_MONOMER_3971 or MetaCyc_GJDB_2_MONOMER_3972 or MetaCyc_GJDB_2_MONOMER_3973 or MetaCyc_GJDB_2_MONOMER_3974 or MetaCyc_GJDB_2_MONOMER_3975